One subsystem of iJO1366_heterologous (zakandrewking/hindsight), a genome-scale metabolic model of Escherichia coli str. K-12 substr. MG1655: 139 reactions and 77 genes.

reaction | equation | compartment | EC | gene rule | PMID
2',3'-cyclic-nucleotide phosphodiesterase (UMP) (periplasm) | H2O + 2',3'-Cyclic UMP → 3 UMP + H+ | periplasm | 3.1.4.16 | cpdB [b4213] | -
3'-nucleotidase (UMP) (periplasm) | H2O + 3 UMP → Phosphate + Uridine | periplasm | 3.1.3.6 | cpdB [b4213] | -
2',3'-cyclic-nucleotide phosphodiesterase (CMP) (periplasm) | H2O + 2',3'-Cyclic CMP → 3 CMP + H+ | periplasm | 3.1.4.16 | cpdB [b4213] | -
3'-nucleotidase (CMP) (periplasm) | H2O + 3 CMP → Phosphate + Cytidine | periplasm | 3.1.3.6 | cpdB [b4213] | -
2',3'-cyclic-nucleotide phosphodiesterase (AMP) (periplasm) | H2O + 2',3'-Cyclic AMP → 3 AMP + H+ | periplasm | 3.1.4.16 | cpdB [b4213] | -
3'-nucleotidase (AMP) (periplasm) | 3 AMP + H2O → Phosphate + Adenosine | periplasm | 3.1.3.6 | cpdB [b4213] | -
2',3'-cyclic-nucleotide phosphodiesterase (GMP) (periplasm) | H2O + 2',3'-Cyclic GMP → H+ + Guanosine 3 phosphate | periplasm | 3.1.4.16 | cpdB [b4213] | -
3'-nucleotidase (GMP) (periplasm) | H2O + Guanosine 3 phosphate → Phosphate + Guanosine | periplasm | 3.1.3.6 | cpdB [b4213] | -
Adenylate kinase | AMP + ATP ⇌ 2 ADP | cytosol | 2.7.4.3 | adk [b0474] | -
Adentylate kinase (GTP) | GTP + AMP ⇌ GDP + ADP | cytosol | 2.7.4.10, 2.7.4.4 | adk [b0474] | -
Adenylate cyclase | ATP → Diphosphate + CAMP | cytosol | 4.6.1.1 | cyaA [b3806] | -
3',5'-cyclic-nucleotide phosphodiesterase | H2O + CAMP → H+ + AMP | cytosol | 3.1.4.17, 3.1.4.53 | dosP [b1489] | -
ADPribose diphosphatase | H2O + ADPribose → Alpha-D-Ribose 5-phosphate + AMP + 2 H+ | cytosol | 3.6.1.13 | nudE [b3397] or nudF [b3034] | -
AMP nucleosidase | H2O + AMP → Adenine + Alpha-D-Ribose 5-phosphate | cytosol | 3.2.2.4 | amn [b1982] | -
Adenine deaminase | H+ + H2O + Adenine → Hypoxanthine + Ammonium | cytosol | 3.5.4.2 | adeD [b3665] | -
Hypoxanthine dehydrogenase | H2O + Hypoxanthine + Nicotinamide adenine dinucleotide → Xanthine + H+ + Nicotinamide adenine dinucleotide - reduced | cytosol | 1.17.1.4 | xdhA [b2866] and xdhB [b2867] and xdhC [b2868] | -
Purine-nucleoside phosphorylase (Xanthosine) | Phosphate + Xanthosine ⇌ Alpha-D-Ribose 1-phosphate + Xanthine | cytosol | 2.4.2.-, 2.4.2.1 | xapA [b2407] | -
Purine-nucleoside phosphorylase (Adenosine) | Phosphate + Adenosine ⇌ Adenine + Alpha-D-Ribose 1-phosphate | cytosol | 2.4.2.1 | deoD [b4384] | -
Adenine phosphoribosyltransferase | Adenine + 5-Phospho-alpha-D-ribose 1-diphosphate → Diphosphate + AMP | cytosol | 2.4.2.7, 2.4.2.8 | apt [b0469] | -
Purine-nucleoside phosphorylase (Deoxyadenosine) | Deoxyadenosine + Phosphate ⇌ 2-Deoxy-D-ribose 1-phosphate + Adenine | cytosol | 2.4.2.1 | deoD [b4384] | -
Deoxyuridine phosphorylase | Phosphate + Deoxyuridine ⇌ Uracil + 2-Deoxy-D-ribose 1-phosphate | cytosol | 2.4.2.1, 2.4.2.2, 2.4.2.3 | deoA [b4382] or deoD [b4384] | -
Purine-nucleoside phosphorylase (Deoxyguanosine) | Deoxyguanosine + Phosphate ⇌ 2-Deoxy-D-ribose 1-phosphate + Guanine | cytosol | 2.4.2.1, 2.4.2.4 | xapA [b2407] or deoD [b4384] | -
Purine-nucleoside phosphorylase (Deoxyinosine) | Deoxyinosine + Phosphate ⇌ 2-Deoxy-D-ribose 1-phosphate + Hypoxanthine | cytosol | 2.4.2.1, 2.4.2.4 | xapA [b2407] or deoD [b4384] | -
Thymidine phosphorylase | Phosphate + Thymidine ⇌ 2-Deoxy-D-ribose 1-phosphate + Thymine | cytosol | 2.4.2.2, 2.4.2.4 | deoA [b4382] | -
Hypoxanthine phosphoribosyltransferase (Hypoxanthine) | 5-Phospho-alpha-D-ribose 1-diphosphate + Hypoxanthine → Diphosphate + IMP | cytosol | 2.4.2.8 | gpt [b0238] or hpt [b0125] | -
5'-nucleotidase (IMP) | H2O + IMP → Phosphate + Inosine | cytosol | 3.1.3.5, 3.1.3.99 | umpG [b2744] | -
Inosine hydrolase | H2O + Inosine → Hypoxanthine + D-Ribose | cytosol | 3.2.2.1, 3.2.2.2, 3.2.2.8 | rihC [b0030] | -
Purine-nucleoside phosphorylase (Inosine) | Phosphate + Inosine ⇌ Hypoxanthine + Alpha-D-Ribose 1-phosphate | cytosol | 2.4.2.1, 2.4.2.15 | xapA [b2407] or deoD [b4384] | -
Purine-nucleoside phosphorylase (Guanosine) | Phosphate + Guanosine ⇌ Guanine + Alpha-D-Ribose 1-phosphate | cytosol | 2.4.2.1, 2.4.2.15 | xapA [b2407] or deoD [b4384] | -
Guanine deaminase | H+ + H2O + Guanine → Xanthine + Ammonium | cytosol | 3.5.4.3 | guaD [b2883] | -
Xanthine dehydrogenase | H2O + Xanthine + Nicotinamide adenine dinucleotide → Urate + H+ + Nicotinamide adenine dinucleotide - reduced | cytosol | 1.17.1.4 | xdhA [b2866] and xdhB [b2867] and xdhC [b2868] | -
Xanthine phosphoribosyltransferase | 5-Phospho-alpha-D-ribose 1-diphosphate + Xanthine → Xanthosine 5'-phosphate + Diphosphate | cytosol | 2.4.2.22, 2.4.2.8 | gpt [b0238] | -
5'-nucleotidase (XMP) | Xanthosine 5'-phosphate + H2O → Phosphate + Xanthosine | cytosol | 3.1.3.5 | umpG [b2744] | -
Xanthosine hydrolase | H2O + Xanthosine → D-Ribose + Xanthine | cytosol | 3.2.2.1 | rihC [b0030] | -
Guanine phosphoribosyltransferase | Guanine + 5-Phospho-alpha-D-ribose 1-diphosphate → GMP + Diphosphate | cytosol | 2.4.2.22, 2.4.2.7, 2.4.2.8 | gpt [b0238] or hpt [b0125] | -
Guanylate kinase (GMP:ATP) | GMP + ATP ⇌ GDP + ADP | cytosol | 2.7.4.8 | gmk [b3648] | -
5'-nucleotidase (GMP) | H2O + GMP → Phosphate + Guanosine | cytosol | 3.1.3.5 | umpG [b2744] | -
Guanosine kinase | ATP + Guanosine → GMP + H+ + ADP | cytosol | 2.7.1.73 | gsk [b0477] | -
Pyrimidine-nucleoside phosphorylase (uracil) | Phosphate + Uridine ⇌ Uracil + Alpha-D-Ribose 1-phosphate | cytosol | 2.4.2.2, 2.4.2.3 | udp [b3831] | -
Dihydrouracil dehydrogenase (NAD) | 5,6-dihydrouracil + Nicotinamide adenine dinucleotide ⇌ Uracil + Nicotinamide adenine dinucleotide - reduced + H+ | cytosol | 1.3.1.1 | preA [b2147] and preT [b2146] | -
Pyrimidine oxygenase | Uracil + O2 + H+ + Nicotinamide adenine dinucleotide - reduced → Ureidoacrylate peracid + Nicotinamide adenine dinucleotide | cytosol | - | rutA [b1012] and rutF [b1007] | -
Peroxyureidoacrylate hydrolase | H2O + Ureidoacrylate peracid → Peroxyaminoacrylate + H+ + Carbamate | cytosol | 3.5.1.110 | rutB [b1011] | -
Carbamate deaminase | 2 H+ + Carbamate → CO2 + Ammonium | cytosol | 3.5.1.110, 4.2.1.104 | none (spontaneous) | -
Peroxyaminoacrylate reductase | Nicotinamide adenine dinucleotide - reduced + Peroxyaminoacrylate → 3-Aminoacrylate + H2O + Nicotinamide adenine dinucleotide | cytosol | - | rutC [b1010] | -
3-aminoacrylate hydrolase | 3-Aminoacrylate + H2O + H+ → Ammonium + Malonate semialdehyde | cytosol | 3.5.1.- | rutD [b1009] | -
Malonic semialdehyde reductase | Nicotinamide adenine dinucleotide phosphate - reduced + H+ + Malonate semialdehyde → 3-Hydroxypropanoate + Nicotinamide adenine dinucleotide phosphate | cytosol | 1.1.1.-, 1.1.1.298 | rutE [b1008] or ydfG [b1539] | -
Uracil phosphoribosyltransferase | 5-Phospho-alpha-D-ribose 1-diphosphate + Uracil → UMP + Diphosphate | cytosol | 2.4.2.9 | upp [b2498] | -
5'-nucleotidase (UMP) | H2O + UMP → Uridine + Phosphate | cytosol | 3.1.3.5 | umpG [b2744] or yjjG [b4374] | -
Uridine kinase (GTP:Uridine) | Uridine + GTP → UMP + H+ + GDP | cytosol | 2.7.1.48 | udk [b2066] | -
UMP kinase | UMP + ATP ⇌ UDP + ADP | cytosol | 2.7.4.14, 2.7.4.22, 2.7.4.4 | cmk [b0910] or pyrH [b0171] | -
Insosine kinase | Inosine + ATP → ADP + IMP + H+ | cytosol | 2.7.1.73 | gsk [b0477] | -
Ap4A synthetase | H+ + 2 ATP → P1,P4-Bis(5'-adenosyl) tetraphosphate + Diphosphate | cytosol | 2.7.7 | lysU [b4129] | -
Ap4A hydrolase | P1,P4-Bis(5'-adenosyl) tetraphosphate + H2O → 2 H+ + 2 ADP | cytosol | 3.6.1.41 | apaH [b0049] | -
Ap5A hydrolase | H2O + P1,P5-Bis(5'-adenosyl) pentaphosphate → ADP + 2 H+ + ATP | cytosol | 3.6.1.61 | apaH [b0049] | -
ATP amine hydrolysis (spontaneous) | H+ + H2O + ATP → ITP + Ammonium | cytosol | 3.5.4.17, 3.5.4.18 | none (spontaneous) | -
Adentylate kinase (ITP) | ITP + AMP ⇌ IDP + ADP | cytosol | - | adk [b0474] | -
Nucleoside-triphosphatase (ITP) | H2O + ITP → Phosphate + IDP + H+ | cytosol | 3.6.1, 3.6.1.5 | rsgA [b4161] or yjjX [b4394] | -
Nucleoside triphosphate pyrophosphorylase (itp) | H2O + ITP → Diphosphate + H+ + IMP | cytosol | 3.6.1.-, 3.6.1.8, 3.6.1.9 | rdgB [b2954] | -
CMP nucleosidase | H2O + CMP → Alpha-D-Ribose 5-phosphate + Cytosine | cytosol | 3.2.2.10 | - | -
Cytosine deaminase | H2O + Cytosine + H+ → Uracil + Ammonium | cytosol | 3.5.4.1 | codA [b0337] | -
Cytidylate kinase (CMP) | ATP + CMP ⇌ CDP + ADP | cytosol | 2.7.4.14, 2.7.4.25 | cmk [b0910] | -
Nucleoside-diphosphate kinase (ATP:CDP) | CDP + ATP ⇌ CTP + ADP | cytosol | 2.7.4.6 | ndk [b2518] or adk [b0474] | -
Nucleoside-triphosphatase (CTP) | CTP + H2O → CDP + Phosphate + H+ | cytosol | 3.6.1.15, 3.6.1.5 | rsgA [b4161] | -
Ribonucleoside-diphosphate reductase (CDP) | CDP + Reduced thioredoxin → H2O + Oxidized thioredoxin + DCDP | cytosol | 1.17.4.1 | ((nrdA [b2234] and nrdB [b2235]) and trxA [b3781]) or ((nrdA [b2234] and nrdB [b2235]) and trxC [b2582]) | -
Cytidylate kinase (dCMP) | DCMP + ATP ⇌ ADP + DCDP | cytosol | 2.7.4.13, 2.7.4.14, 2.7.4.25 | cmk [b0910] | -
Nucleoside-diphosphate kinase (ATP:dCDP) | ATP + DCDP ⇌ DCTP + ADP | cytosol | 2.7.4.6 | adk [b0474] or ndk [b2518] | -
DCTP deaminase | H+ + H2O + DCTP → DUTP + Ammonium | cytosol | 3.5.4.13 | dcd [b2065] | -
DUTP diphosphatase | DUTP + H2O → Diphosphate + DUMP + H+ | cytosol | 3.6.1.-, 3.6.1.23, 3.6.1.9 | dut [b3640] or nudI [b2251] | -
5'-nucleotidase (dUMP) | H2O + DUMP → Phosphate + Deoxyuridine | cytosol | 3.1.3.5, 3.1.3.89 | yfbR [b2291] or umpG [b2744] or yjjG [b4374] | -
Deoxyuridine kinase (ATP:Deoxyuridine) | Deoxyuridine + ATP → ADP + DUMP + H+ | cytosol | 2.7.1.145, 2.7.1.21 | tdk [b1238] | -
Thymidylate synthase | 5,10-Methylenetetrahydrofolate + DUMP → DTMP + 7,8-Dihydrofolate | cytosol | 2.1.1.45 | thyA [b2827] | -
DTMP kinase | DTMP + ATP ⇌ DTDP + ADP | cytosol | 2.7.4.12, 2.7.4.13, 2.7.4.9 | tmk [b1098] | -
Nucleoside-diphosphate kinase (ATP:dTDP) | DTDP + ATP ⇌ DTTP + ADP | cytosol | 2.7.4.6 | adk [b0474] or ndk [b2518] | -
Nucleoside triphosphate pyrophosphorylase (dttp) | H2O + DTTP → Diphosphate + DTMP + H+ | cytosol | 3.6.1.19, 3.6.1.9 | mazG [b2781] or nudI [b2251] | -
5'-nucleotidase (dTMP) | DTMP + H2O → Phosphate + Thymidine | cytosol | 3.1.3.35, 3.1.3.5, 3.1.3.89 | yfbR [b2291] or umpG [b2744] or yjjG [b4374] | -
Thymidine kinase (ATP:thymidine) | ATP + Thymidine → ADP + DTMP + H+ | cytosol | 2.7.1.145, 2.7.1.21 | tdk [b1238] | -
Nucleoside-diphosphate kinase (ATP:dUDP) | ATP + DUDP ⇌ DUTP + ADP | cytosol | 2.7.4.6 | ndk [b2518] or adk [b0474] | -
Nucleoside triphosphate pyrophosphorylase (dctp) | H2O + DCTP → H+ + DCMP + Diphosphate | cytosol | 3.6.1.12, 3.6.1.65, 3.6.1.9 | mazG [b2781] or nudI [b2251] or nudG [b1759] | -
5'-nucleotidase (dCMP) | DCMP + H2O → Deoxycytidine + Phosphate | cytosol | 3.1.3.5, 3.1.3.89 | umpG [b2744] or yfbR [b2291] | -
Deoxycytidine deaminase | Deoxycytidine + H2O + H+ → Ammonium + Deoxyuridine | cytosol | 3.5.4.5 | cdd [b2143] | -
Ribonucleoside-diphosphate reductase (CDP) (glutaredoxin) | CDP + Glutaredoxin (reduced) → Glutaredoxin (oxidized) + H2O + DCDP | cytosol | - | (grxA [b0849] and (nrdE [b2675] and nrdF [b2676])) or (grxC [b3610] and (nrdE [b2675] and nrdF [b2676])) or (grxD [b1654] and (nrdE [b2675] and nrdF [b2676])) or (grxB [b1064] and (nrdE [b2675] and nrdF [b2676])) | -
Nucleoside triphosphate pyrophosphorylase (ctp) | CTP + H2O → H+ + Diphosphate + CMP | cytosol | 3.6.1.65, 3.6.1.8, 3.6.1.9 | nudG [b1759] or mazG [b2781] | -
Ribonucleoside-triphosphate reductase (CTP) (flavodoxin) | 2 Flavodoxin reduced + 2 H+ + CTP → H2O + 2 Flavodoxin semi oxidized + DCTP | cytosol | - | (fldA [b0684] and fpr [b3924] and nrdD [b4238] and nrdG [b4237]) or (fldB [b2895] and fpr [b3924] and nrdD [b4238] and nrdG [b4237]) or (fldA [b0684] and nrdD [b4238]) or (fldB [b2895] and nrdD [b4238]) | -
Gp4G hydrolase | P1,P4-Bis(5'-guanosyl) tetraphosphate + H2O → 2 GDP + 2 H+ | cytosol | - | apaH [b0049] | -
GTP amine hydrolysis (spontaneous) | H2O + GTP + H+ → XTP + Ammonium | cytosol | - | none (spontaneous) | -
Nucleoside-triphosphatase (XTP) | XTP + H2O → Phosphate + H+ + XDP | cytosol | 3.6.1 | yjjX [b4394] | -
Nucleoside triphosphate pyrophosphorylase (xtp) | H2O + XTP → Xanthosine 5'-phosphate + Diphosphate + H+ | cytosol | 3.6.1.-, 3.6.1.66 | rdgB [b2954] | -
Guanylate cyclase | GTP → Diphosphate + 3',5'-Cyclic GMP | cytosol | 4.6.1.1, 4.6.1.2 | - | -
3',5'-cyclic-nucleotide phosphodiesterase | H2O + 3',5'-Cyclic GMP → GMP + H+ | cytosol | 3.1.4.17, 3.1.4.35 | dosP [b1489] | -
Nucleoside-diphosphate kinase (ATP:GDP) | GDP + ATP ⇌ GTP + ADP | cytosol | 2.7.4.6 | adk [b0474] or ndk [b2518] | -
Nucleoside-diphosphate kinase (ATP:UDP) | UDP + ATP ⇌ UTP + ADP | cytosol | 2.7.4.6 | adk [b0474] or ndk [b2518] | -
Nucleoside triphosphate pyrophosphorylase (utp) | H2O + UTP → UMP + Diphosphate + H+ | cytosol | 3.6.1.8, 3.6.1.9 | mazG [b2781] | -
Ribonucleoside-triphosphate reductase (UTP) (flavodoxin) | UTP + 2 Flavodoxin reduced + 2 H+ → 2 Flavodoxin semi oxidized + H2O + DUTP | cytosol | - | (fldA [b0684] and fpr [b3924] and nrdD [b4238] and nrdG [b4237]) or (fldB [b2895] and fpr [b3924] and nrdD [b4238] and nrdG [b4237]) or (fldA [b0684] and nrdD [b4238]) or (fldB [b2895] and nrdD [b4238]) | -
Nicotinate-nucleotide adenylyltransferase | Nicotinate D-ribonucleotide + H+ + ATP ⇌ Deamino-NAD+ + Diphosphate | cytosol | 2.7.7.1, 2.7.7.18 | nadD [b0639] | -
5'-nucleotidase (XMP) | H2O + Xanthosine 5'-phosphate → Phosphate + Xanthosine | periplasm | 3.1.3.5 | ushA [b0480] or aphA [b4055] | -
5'-nucleotidase (IMP) | H2O + IMP → Phosphate + Inosine | periplasm | 3.1.3.5, 3.1.3.99 | ushA [b0480] or aphA [b4055] | -
5'-nucleotidase (dIMP) (periplasm) | DIMP C10H12N4O7P + H2O → Phosphate + Deoxyinosine | periplasm | - | ushA [b0480] or aphA [b4055] | -
5'-nucleotidase (dUMP) | H2O + DUMP → Phosphate + Deoxyuridine | periplasm | 3.1.3.5, 3.1.3.89 | ushA [b0480] or aphA [b4055] | -
5'-nucleotidase (UMP) | H2O + UMP → Phosphate + Uridine | periplasm | 3.1.3.5 | ushA [b0480] or aphA [b4055] | -
5'-nucleotidase (dCMP) | H2O + DCMP → Phosphate + Deoxycytidine | periplasm | 3.1.3.5, 3.1.3.89 | ushA [b0480] or aphA [b4055] | -
5'-nucleotidase (CMP) | H2O + CMP → Cytidine + Phosphate | cytosol | 3.1.3.5, 3.1.3.91 | umpG [b2744] | -
Cytidine deaminase | Cytidine + H2O + H+ → Uridine + Ammonium | cytosol | 3.5.4.5 | cdd [b2143] | -
Cytidine kinase (GTP) | Cytidine + GTP → GDP + H+ + CMP | cytosol | 2.7.1.213, 2.7.1.48 | udk [b2066] | -
5'-nucleotidase (CMP) | H2O + CMP → Phosphate + Cytidine | periplasm | 3.1.3.5, 3.1.3.91 | ushA [b0480] or aphA [b4055] | -
5'-nucleotidase (dTMP) | DTMP + H2O → Phosphate + Thymidine | periplasm | 3.1.3.35, 3.1.3.5, 3.1.3.89 | ushA [b0480] or aphA [b4055] | -
5'-nucleotidase (dAMP) | H2O + DAMP → Phosphate + Deoxyadenosine | periplasm | 3.1.3.5, 3.1.3.89 | ushA [b0480] or aphA [b4055] | -
5'-nucleotidase (AMP) | H2O + AMP → Phosphate + Adenosine | cytosol | 3.1.3.5 | umpG [b2744] | -
Adenosine deaminase | H2O + Adenosine + H+ → Inosine + Ammonium | cytosol | 3.5.4.4 | add [b1623] | -
Adenosine kinase | Adenosine + ATP → ADP + H+ + AMP | cytosol | 2.7.1.20, 2.7.1.74 | adk [b0474] | -
5'-nucleotidase (AMP) | H2O + AMP → Phosphate + Adenosine | periplasm | 3.1.3.5 | ushA [b0480] or aphA [b4055] | -
5'-nucleotidase (dGMP) | H2O + DGMP → Phosphate + Deoxyguanosine | periplasm | 3.1.3.5, 3.1.3.89 | ushA [b0480] or aphA [b4055] | -
5'-nucleotidase (GMP) | GMP + H2O → Phosphate + Guanosine | periplasm | 3.1.3.5 | ushA [b0480] or aphA [b4055] | -
Nucleoside-triphosphatase (GTP) | GTP + H2O → Phosphate + GDP + H+ | cytosol | 3.6.1.15, 3.6.1.5, 3.6.5.1 | rsgA [b4161] | -
Nucleoside-triphosphatase (GTP) (periplasm) | H2O + GTP → Phosphate + GDP + H+ | periplasm | 3.6.1.15, 3.6.1.5, 3.6.5.1 | appA [b0980] | -
Nucleoside triphosphate pyrophosphorylase (gtp) | GTP + H2O → Diphosphate + GMP + H+ | cytosol | 3.6.1.-, 3.6.1.8, 3.6.1.9 | mutT [b0099] or mazG [b2781] | -
Nucleoside triphosphate pyrophosphorylase (atp) | H2O + ATP → AMP + Diphosphate + H+ | cytosol | 3.6.1.8, 3.6.1.9 | mazG [b2781] | -
Nucleoside triphosphate tripolyhydrolase | H2O + GTP → Inorganic triphosphate + Guanosine | cytosol | - | dgt [b0160] | -
Ribonucleoside-diphosphate reductase (ADP) | Reduced thioredoxin + ADP → DADP + H2O + Oxidized thioredoxin | cytosol | 1.17.4.1 | ((nrdA [b2234] and nrdB [b2235]) and trxC [b2582]) or ((nrdA [b2234] and nrdB [b2235]) and trxA [b3781]) | -
Deoxyadenylate kinase | DAMP + ATP ⇌ DADP + ADP | cytosol | 2.7.4.11, 2.7.4.13, 2.7.4.3 | adk [b0474] | -
Nucleoside-diphosphate kinase (ATP:dADP) | ATP + DADP ⇌ DATP + ADP | cytosol | 2.7.4.6 | adk [b0474] or ndk [b2518] | -
DATP amine hydrolysis (spontaneous) | H+ + DATP + H2O → Ammonium + DITP(4-) | cytosol | - | none (spontaneous) | -
Nucleoside-triphosphatase (dITP) | DITP(4-) + H2O → Phosphate + H+ + DIDP; 2'-deoxyinosine-5'-diphosphate(3-) | cytosol | - | yjjX [b4394] | -
Nucleoside triphosphate pyrophosphorylase (ditp) | DITP(4-) + H2O → DIMP C10H12N4O7P + Diphosphate + H+ | cytosol | 3.6.1.-, 3.6.1.66 | rdgB [b2954] | -
5'-nucleotidase (dIMP) | DIMP C10H12N4O7P + H2O → Phosphate + Deoxyinosine | cytosol | - | yfbR [b2291] or umpG [b2744] | -
Nucleoside triphosphate pyrophosphorylase (datp) | DATP + H2O → Diphosphate + DAMP + H+ | cytosol | 3.6.1.19, 3.6.1.9 | mazG [b2781] or nudB [b1865] | -
5'-nucleotidase (dAMP) | DAMP + H2O → Deoxyadenosine + Phosphate | cytosol | 3.1.3.5, 3.1.3.89 | yfbR [b2291] or umpG [b2744] | -
Deoxyadenosine deaminase | Deoxyadenosine + H2O + H+ → Deoxyinosine + Ammonium | cytosol | 3.5.4.4 | add [b1623] | -
Ribonucleoside-diphosphate reductase (ADP) (glutaredoxin) | Glutaredoxin (reduced) + ADP → DADP + H2O + Glutaredoxin (oxidized) | cytosol | - | (grxB [b1064] and (nrdE [b2675] and nrdF [b2676])) or (grxC [b3610] and (nrdE [b2675] and nrdF [b2676])) or (grxD [b1654] and (nrdE [b2675] and nrdF [b2676])) or (grxA [b0849] and (nrdE [b2675] and nrdF [b2676])) | -
Ribonucleoside-diphosphate reductase (GDP) | GDP + Reduced thioredoxin → Oxidized thioredoxin + H2O + DGDP | cytosol | 1.17.4.1 | ((nrdA [b2234] and nrdB [b2235]) and trxA [b3781]) or ((nrdA [b2234] and nrdB [b2235]) and trxC [b2582]) | -
Deoxyguanylate kinase (dGMP:ATP) | DGMP + ATP ⇌ DGDP + ADP | cytosol | 2.7.4.12, 2.7.4.13, 2.7.4.8 | gmk [b3648] | -
Nucleoside-diphosphate kinase (ATP:dGDP) | DGDP + ATP ⇌ DGTP + ADP | cytosol | 2.7.4.6 | adk [b0474] or ndk [b2518] | -
Nucleoside triphosphate pyrophosphorylase (dgtp) | H2O + DGTP → Diphosphate + DGMP + H+ | cytosol | 3.6.1.-, 3.6.1.19, 3.6.1.9 | mutT [b0099] or mazG [b2781] | -
5'-nucleotidase (dGMP) | H2O + DGMP → Deoxyguanosine + Phosphate | cytosol | 3.1.3.5, 3.1.3.89 | yfbR [b2291] or umpG [b2744] | -
Nucleoside triphosphate tripolyhydrolase | H2O + DGTP → Deoxyguanosine + Inorganic triphosphate | cytosol | 3.1.5.1 | dgt [b0160] | -
Ribonucleoside-diphosphate reductase (GDP) (glutaredoxin) | GDP + Glutaredoxin (reduced) → Glutaredoxin (oxidized) + H2O + DGDP | cytosol | - | (grxA [b0849] and (nrdE [b2675] and nrdF [b2676])) or (grxC [b3610] and (nrdE [b2675] and nrdF [b2676])) or (grxB [b1064] and (nrdE [b2675] and nrdF [b2676])) or (grxD [b1654] and (nrdE [b2675] and nrdF [b2676])) | -
Ribonucleoside-diphosphate reductase (UDP) | UDP + Reduced thioredoxin → Oxidized thioredoxin + H2O + DUDP | cytosol | 1.17.4.1 | ((nrdA [b2234] and nrdB [b2235]) and trxA [b3781]) or ((nrdA [b2234] and nrdB [b2235]) and trxC [b2582]) | -
Ribonucleoside-diphosphate reductase (UDP) (glutaredoxin) | UDP + Glutaredoxin (reduced) → Glutaredoxin (oxidized) + H2O + DUDP | cytosol | - | (grxA [b0849] and (nrdE [b2675] and nrdF [b2676])) or (grxB [b1064] and (nrdE [b2675] and nrdF [b2676])) or (grxC [b3610] and (nrdE [b2675] and nrdF [b2676])) or (grxD [b1654] and (nrdE [b2675] and nrdF [b2676])) | -
Ribonucleoside-triphosphate reductase (ATP) (flavodoxin) | ATP + 2 Flavodoxin reduced + 2 H+ → H2O + 2 Flavodoxin semi oxidized + DATP | cytosol | - | (fldA [b0684] and fpr [b3924] and nrdD [b4238] and nrdG [b4237]) or (fldB [b2895] and fpr [b3924] and nrdD [b4238] and nrdG [b4237]) or (fldA [b0684] and nrdD [b4238]) or (fldB [b2895] and nrdD [b4238]) | -
Ribonucleoside-triphosphate reductase (GTP) (flavodoxin) | 2 Flavodoxin reduced + GTP + 2 H+ → H2O + 2 Flavodoxin semi oxidized + DGTP | cytosol | - | (fldA [b0684] and fpr [b3924] and nrdD [b4238] and nrdG [b4237]) or (fldB [b2895] and fpr [b3924] and nrdD [b4238] and nrdG [b4237]) or (fldA [b0684] and nrdD [b4238]) or (fldB [b2895] and nrdD [b4238]) | -

Genes: cpdB, rutD, add, adeD, adk, cyaA, nudE, nudF, apt, amn, apaH, lysU, codA, cdd, udk, cmk, dcd, gmk, tmk, preA, preT, tdk, deoA, deoD, dut, nudI, gsk, guaD, gpt, hpt, xdhA, xdhB, xdhC, rihC, rutE, ydfG, ndk, nadD, yfbR, umpG, yjjG, ushA, aphA, rsgA, yjjX, appA, mutT, mazG, rdgB, nudG, nudB, dgt, dosP, rutC, xapA, udp, rutA, rutF, nrdA, nrdB, trxC, trxA, grxB, nrdE, nrdF, grxC, grxD, grxA, fldA, fpr, nrdD, nrdG, fldB, thyA, pyrH, upp, rutB

Subsystem: Nucleotide Salvage Pathway